putrescine degradation IV in an organism or community that the file does not name
Subsystem of GCA_003315195.1 (dienerlab/2026_strain_course), a genome-scale metabolic model of an organism or community that the file does not name. It holds 3 reactions and 3 genes.

1. 3-aminopropanal:NAD+ oxidoreductase (rxn00653_c0), EC 1.2.1.3
   2 H+ + NADH + beta-Alanine <-> H2O + NAD + 3-Aminopropanal  (cytosol)
   Genes: QNRV01000001_1_62 or QNRV01000014_1_13 or QNRV01000023_1_28

2. 4-aminobutanal:NAD+ 1-oxidoreductase (rxn01851_c0), EC 1.2.1.3
   H2O + NAD + 4-Aminobutanal -> 2 H+ + NADH + GABA  (cytosol)
   Genes: QNRV01000001_1_62 or QNRV01000014_1_13 or QNRV01000023_1_28

3. 1-pyrroline dehydrogenase (rxn13788_c0), EC 1.2.1.19
   2 H2O + NAD + 1-Pyrroline -> 2 H+ + NADH + GABA  (cytosol)
   Genes: QNRV01000001_1_62 or QNRV01000014_1_13 or QNRV01000023_1_28

Genes: QNRV01000001_1_62, QNRV01000014_1_13, QNRV01000023_1_28